A KEGG organism pathway
Organism: Candidatus Palibaumannia cicadellinicola BGSS (Prokaryotes > Bacteria > other Gammaproteobacteria > Palibaumannia)
Derived from the reference map by orthology, which does not show that the pathway is active here.
Only part of this genome's gene assignments is listed here.

## Genes
- IM45_161: DNA ligase [K01972; EC 6.5.1.2]
- IM45_1191: DNA polymerase III alpha subunit [K02337; EC 2.7.7.7]
- IM45_307: DNA polymerase III beta subunit [K02338; EC 2.7.7.7]
- IM45_654: DNA polymerase III chi subunit [K02339; EC 2.7.7.7]
- IM45_536: DNA polymerase III delta subunit [K02340; EC 2.7.7.7]
- IM45_960: DNA polymerase III delta prime subunit [K02341; EC 2.7.7.7]
- IM45_1045: DNA polymerase III epsilon subunit [K02342; EC 2.7.7.7]
- IM45_272: DNA polymerase III subunits gamma and tau [K02343; EC 2.7.7.7]
- IM45_1371: DNA polymerase III psi subunit [K02344; EC 2.7.7.7]
- IM45_252: single-strand DNA-binding protein [K03111]
- IM45_483: DNA mismatch repair protein MutS [K03555]
- IM45_1281: DNA mismatch repair protein MutL [K03572]
- IM45_1197: DNA mismatch repair protein MutH [K03573]
- IM45_299: ATP-dependent DNA helicase UvrD/PcrA [K03657; EC 5.6.2.4]
- IM45_347: single-stranded-DNA-specific exonuclease [K07462; EC 3.1.-.-]

This pathway is Mismatch repair - Candidatus Palibaumannia cicadellinicola BGSS.
KEGG pathway bcib03430
Class: Genetic Information Processing > Replication and repair
